One subsystem of iBsu1103 (opencobra/m_model_collection), a genome-scale metabolic model of an organism or community that the file does not name: 13 reactions and 17 genes.
The model file names no subsystems; reactions are grouped by the subsystem or pathway that their identifiers have in BiGG, VMH, KEGG or MetaCyc, so a group may be only a fragment of its pathway.

- Siroheme + 2 H+ <=> Sirohydrochlorin + Fe2+ in the cytosol. S-Adenosyl-L-methionine:uroporphyrin-III C-methyltransferase (EC 4.99.1.4), encoded by peg.1564 [peg_DOT_1564].
- NAD + Precorrin 2 <=> Sirohydrochlorin + NADH + H+ in the cytosol. S-Adenosyl-L-methionine:uroporphyrin-III C-methyltransferase (EC 1.3.1.76), encoded by peg.1565 [peg_DOT_1565].
- Protoporphyrin + Fe2+ <=> Heme + 2 H+ in the cytosol. Protoporphyrin ferro-lyase (EC 4.99.1.1), encoded by peg.1013 [peg_DOT_1013].
- Heme + H2O + Farnesyldiphosphate <=> PPi + hemeO in the cytosol. Heme O synthase (EC 2.5.1.-), encoded by peg.1209 [peg_DOT_1209] or peg.1490 [peg_DOT_1490].
- NADPH + L-Glutamyl-tRNA-Glu + H+ <=> tRNA-Glu + NADP + L-Glutamate1-semialdehyde in the cytosol. L-glutamate-semialdehyde: NADP+ (EC 1.2.1.70), encoded by peg.2820 [peg_DOT_2820].
- 5-Aminolevulinate <=> L-Glutamate1-semialdehyde in the cytosol. (S)-4-Amino-5-oxopentanoate 4,5-aminomutase (EC 5.4.3.8), encoded by peg.2815 [peg_DOT_2815] or peg.870 [peg_DOT_870].
- 2 5-Aminolevulinate => Porphobilinogen + H+ + 2 H2O in the cytosol. 5-Aminolevulinate hydro-lyase(adding 5-aminolevulinate and (EC 4.2.1.24), encoded by peg.2816 [peg_DOT_2816].
- 4 Porphobilinogen + H2O => 4 NH3 + Hydroxymethylbilane in the cytosol. Porphobilinogen ammonia-lyase (polymerizing) (EC 2.5.1.61, 4.3.1.8), encoded by peg.2818 [peg_DOT_2818].
- Hydroxymethylbilane <=> UroporphyrinogenIII + H2O in the cytosol. Hydroxymethylbilane hydro-lyase(cyclizing) (EC 4.2.1.75), encoded by peg.2817 [peg_DOT_2817] or peg.329 [peg_DOT_329].
- UroporphyrinogenIII + 4 H+ <=> 4 CO2 + CoproporphyrinogenIII in the cytosol. Uroporphyrinogen-III carboxy-lyase (EC 4.1.1.37), encoded by peg.1012 [peg_DOT_1012].
- CoproporphyrinogenIII + 2 S-Adenosyl-L-methionine <=> 2 5'-Deoxyadenosine + 2 CO2 + ProtoporphyrinogenIX + 2 L-Methionine in the cytosol. coproporphyrinogen-III:S-adenosyl-L-methionine (EC 1.3.98.3, 1.3.99.22), encoded by peg.2553 [peg_DOT_2553] or peg.984 [peg_DOT_984].
- 3 O2 + 2 ProtoporphyrinogenIX <=> 2 Protoporphyrin + 6 H2O in the cytosol. Protoporphyrinogen-IX:oxygen oxidoreductase (EC 1.3.3.4), encoded by peg.1014 [peg_DOT_1014].
- UroporphyrinogenIII + 2 S-Adenosyl-L-methionine <=> Precorrin 2 + 2 S-Adenosyl-homocysteine + 2 H+ in the cytosol. S-Adenosyl-L-methionine:uroporphyrin-III C-methyltransferase (EC 2.1.1.107), encoded by peg.329 [peg_DOT_329] or peg.1563 [peg_DOT_1563].

Subsystem: Porphyrin and chlorophyll metabolism